A KEGG organism pathway
Organism: Mycobacterium tuberculosis CCDC5079 (Prokaryotes > Bacteria > Actinomycetota > Mycobacterium)
The steps and any description are KEGG's general ones. This genome's genes are matched to them by orthology.

[Reactions]
* Chorismate <=> Isochorismate (R01717, EC 5.4.4.2). Catalysed by isochorismate synthase: CCDC5079_2967.
* Isochorismate => Salicylate. Isochorismate <=> Salicylate + Pyruvate (R06602, EC 4.2.99.21). Catalysed by salicylate synthetase: CCDC5079_2206.

[Other genes on the map]
* CCDC5079_2204: bifunctional salicyl-AMP ligase/salicyl-S-arcp synthetase [K04787; EC 6.3.2.-]
* CCDC5079_2203: phenyloxazoline synthase mbtB [K04788]
* CCDC5079_2200: peptide synthetase [K04789]
* CCDC5079_2202: polyketide synthetase MBTC (polyketide synthase) [K04790]
* CCDC5079_2201: polyketide synthase, putative [K04791]
* CCDC5079_2198: peptide synthetase mbtF [K04792]
* CCDC5079_2199: putative AMP-binding enzyme [K04792]
* CCDC5079_2197: lysine-N-oxygenase MBTG [K04793]

This pathway is Biosynthesis of siderophore group nonribosomal peptides - Mycobacterium tuberculosis CCDC5079.
KEGG pathway mte01053
Class: Metabolism > Metabolism of terpenoids and polyketides
